One subsystem of ec3HP (hongzhonglu/Unified_Yeast_GEMs_Database), a genome-scale metabolic model of Saccharomyces cerevisiae S288C: 3 reactions and 2 genes.
The model file names no subsystems; reactions are grouped by the subsystem or pathway that their identifiers have in BiGG, VMH, KEGG or MetaCyc, so a group may be only a fragment of its pathway.

1. squalene epoxidase (NAD) (No1)
   H+ [endoplasmic reticulum] + NADH [endoplasmic reticulum] + oxygen [endoplasmic reticulum] + squalene [endoplasmic reticulum] + 0.00365497 prot_P32476 [cytoplasm] => (S)-2,3-epoxysqualene [endoplasmic reticulum] + H2O [endoplasmic reticulum] + NAD [endoplasmic reticulum]
   Genes: ERG1 [YGR175C]

2. squalene epoxidase (NADP) (No1)
   H+ [endoplasmic reticulum] + NADPH [endoplasmic reticulum] + oxygen [endoplasmic reticulum] + squalene [endoplasmic reticulum] + 0.00365497 prot_P32476 [cytoplasm] => (S)-2,3-epoxysqualene [endoplasmic reticulum] + H2O [endoplasmic reticulum] + NADP(+) [endoplasmic reticulum]
   Genes: ERG1 [YGR175C]

3. squalene synthase (No1)
   2 farnesyl diphosphate + H+ + NADPH + 0.00016835 prot_P29704 => 2 diphosphate + NADP(+) + squalene  (cytoplasm)
   Genes: ERG9 [YHR190W]

Genes: ERG1, ERG9

Subsystem: Sesquiterpenoid and triterpenoid biosynthesis